Genome-scale model of Yarrowia lipolytica W29 (Wheeldon-Lab/iyali26_gem): Transport, Golgi membrane
Organism: Yarrowia lipolytica
8 reactions and 1 gene.

reaction | equation | compartment | EC | gene rule | PMID
R1659: H2O transport, cytoplasm-Golgi membrane | H2O [cytoplasm] <-> H2O [Golgi membrane] | several | - | - | -
R1660: phosphate transport, cytoplasm-Golgi membrane | phosphate [cytoplasm] <-> phosphate [Golgi membrane] | several | - | - | -
R1661: H+ transport, cytoplasm-Golgi membrane | H+_p+1 [cytoplasm] <-> H+_p+1 [Golgi membrane] | several | - | - | -
R1662: carbon dioxide transport, cytoplasm-Golgi membrane | CO2 [cytoplasm] <-> CO2 [Golgi membrane] | several | - | - | -
R1663: ATP transport, cytoplasm-Golgi membrane | ATP [cytoplasm] <-> ATP [Golgi membrane] | several | - | - | -
R1664: ADP transport, cytoplasm-Golgi membrane | ADP [cytoplasm] <-> ADP [Golgi membrane] | several | - | - | -
R2053: phosphatidyl-L-serine transport | phosphatidyl-L-serine [cytoplasm] <-> phosphatidyl-L-serine [Golgi membrane] | several | - | YALI1_E05004g [YALI1E05004g] | -
R2054: phosphatidylethanolamine transport | phosphatidylethanolamine [cytoplasm] <-> phosphatidylethanolamine [Golgi membrane] | several | - | YALI1_E05004g [YALI1E05004g] | -